Alanine and aspartate metabolism in Acinetobacter pittii D499
Subsystem of AGORA2 Acinetobacter pittii D499, a genome-scale metabolic model of Acinetobacter pittii D499, version 2.01. It holds 12 reactions and 27 genes.

reaction | equation | compartment | EC | gene rule | PMID
N-Acetyl-L-Aspartate Amidohydrolase | N-acetyl-L-aspartate(2-) + H2O => Acetate + L-aspartate | cytosol | 3.5.1.15 | KOO_RS0100625 | -
Argininosuccinate Synthase | L-aspartate + ATP + L-citrulline => AMP + N(omega)-(L-Arginino)succinate + H+ + Diphosphate | cytosol | 6.3.4.5 | 1086014.3.2667_23.peg | -
Argininosuccinate Lyase | N(omega)-(L-Arginino)succinate <=> L-arginine + Fumarate | cytosol | 4.3.2.1 | 1086014.3.1126_25.peg or 1086014.3.3537_26.peg | -
L-aspartate 4-carboxy-lyase (L-alanine-forming) | L-aspartate + H+ <=> L-alanine + CO2 | cytosol | 4.1.1.12 | 1086014.3.1375.peg | -
Alanine Racemase | L-alanine <=> D-alanine | cytosol | 5.1.1.1 | 1086014.3.1421.peg or 1086014.3.2364.peg or 1086014.3.3684.peg | -
D-alanine--D-alanine ligase (EC 6.3.2.4) | 2 D-alanine + ATP => ADP + D-Alanyl-D-alanine + H+ + phosphate | cytosol | 6.3.2.4 | - | -
D-Amino acid dehydrogenase | D-alanine + FAD + H2O => FADH2 + Ammonium + Pyruvate | cytosol | 1.4.99.1 | KOO_RS0119295 or KOO_RS0108555 or WP_002118025.1 | -
ala-L[c]:3-oxopropanoate aminotransferase | 2-methyl-3-oxopropanoate + L-alanine <=> (S)-3-aminoisobutyric acid + Pyruvate | cytosol | 2.6.1.18 | KOO_RS0109630 | -
L Aspartate ammonia ligase ADP forming, irreversible | L-aspartate + ATP + Ammonium => ADP + L-asparagine + H+ + phosphate | cytosol | - | WP_016802622.1 | -
L-Asparagine Amidohydrolase / Cyanoamino Acid Metabolism / Nitrogen Metabolism Ec:3.5.1.1 Ec:3.5.1.38 | L-asparagine + H2O => L-aspartate + Ammonium | cytosol | 3.5.1.38 | 1086014.3.2232_15.peg or 1086014.3.3374_15.peg | -
L-aspartase | L-aspartate => Fumarate + Ammonium | cytosol | 4.3.1.1 | WP_002113550.1 or KOO_RS0110615 | -
Aspartate Transaminase | 2-Oxoglutarate + L-aspartate <=> L-glutamate + Oxaloacetate | cytosol | 2.6.1.1 | 1086014.3.1297.peg or 1086014.3.1598.peg or 1086014.3.171.peg or 1086014.3.2230.peg or 1086014.3.2267.peg or 1086014.3.2280.peg or 1086014.3.2390.peg or 1086014.3.3579.peg or 1086014.3.3668.peg or 1086014.3.86.peg | -

Genes: 1086014.3.1421.peg, 1086014.3.2364.peg, 1086014.3.3684.peg, 1086014.3.1126_25.peg, 1086014.3.3537_26.peg, 1086014.3.2667_23.peg, 1086014.3.1375.peg, WP_016802622.1, WP_002113550.1, KOO_RS0110615, 1086014.3.1297.peg, 1086014.3.1598.peg, 1086014.3.171.peg, 1086014.3.2230.peg, 1086014.3.2267.peg, 1086014.3.2280.peg, 1086014.3.2390.peg, 1086014.3.3579.peg, 1086014.3.3668.peg, 1086014.3.86.peg, KOO_RS0119295, KOO_RS0108555, WP_002118025.1, KOO_RS0109630, KOO_RS0100625, 1086014.3.2232_15.peg, 1086014.3.3374_15.peg